A3R04 (sirno/niche_expansion_data): Nucleotides
Organism: an organism or community that the file does not name
3 reactions and 3 genes.
The model file names no subsystems; reactions are grouped by the subsystem or pathway that their identifiers have in BiGG, VMH, KEGG or MetaCyc, so a group may be only a fragment of its pathway.

- CMP + CTP ⇌ 2 CDP in the cytosol. Adenylate kinase, encoded by SEED_fig_6666666_289163_peg_1451.
- CTP + DCMP ⇌ CDP + DCDP in the cytosol. Adenylate kinase, encoded by SEED_fig_6666666_289163_peg_1451.
- ATP + H+ + Sulfate → Adenosine 5'-phosphosulfate + Diphosphate in the cytosol. Sulfate adenylyltransferase (EC 2.7.7.4), encoded by SEED_fig_6666666_289163_peg_405 and SEED_fig_6666666_289163_peg_408.